Histidine metabolism in an organism or community that the file does not name
Subsystem of B_caccae (behzadk/ParaGEM), a genome-scale metabolic model of an organism or community that the file does not name. It holds 10 reactions and 11 genes.
The model file names no subsystems; reactions are grouped by the subsystem or pathway that their identifiers have in BiGG, VMH, KEGG or MetaCyc, so a group may be only a fragment of its pathway.

reaction | equation | compartment | EC | gene rule | PMID
PRPPS: Phosphoribosylpyrophosphate synthetase | ATP + Alpha-D-Ribose 5-phosphate ⇌ AMP + H+ + 5-Phospho-alpha-D-ribose 1-diphosphate | cytosol | 2.7.6.1 | EDM22299_1 | -
ATPPRT: ATP phosphoribosyltransferase | ATP + 5-Phospho-alpha-D-ribose 1-diphosphate → Diphosphate + 1-(5-Phosphoribosyl)-ATP | cytosol | 2.4.2.17 | EDM20754_1 | -
PRATPP: Phosphoribosyl-ATP pyrophosphatase | H2O + 1-(5-Phosphoribosyl)-ATP → H+ + Diphosphate + 1-(5-Phosphoribosyl)-AMP | cytosol | 3.6.1.31 | EDM20340_1 | -
PRAMPC: Phosphoribosyl-AMP cyclohydrolase | H2O + 1-(5-Phosphoribosyl)-AMP → 1-(5-Phosphoribosyl)-5-[(5-phosphoribosylamino)methylideneamino]imidazole-4-carboxamide | cytosol | 3.5.4.19 | EDM20340_1 | -
PRMICI: 1-(5-phosphoribosyl)-5-[(5-phosphoribosylamino)methylideneamino)imidazole-4-carboxamide isomerase | 1-(5-Phosphoribosyl)-5-[(5-phosphoribosylamino)methylideneamino]imidazole-4-carboxamide ⇌ 5-[(5-phospho-1-deoxyribulos-1-ylamino)methylideneamino]-1-(5-phosphoribosyl)imidazole-4-carboxamide | cytosol | 5.3.1.16 | EDM20337_1 | -
IG3PS: Imidazole-glycerol-3-phosphate synthase | L-Glutamine + 5-[(5-phospho-1-deoxyribulos-1-ylamino)methylideneamino]-1-(5-phosphoribosyl)imidazole-4-carboxamide → 5-Amino-1-(5-Phospho-D-ribosyl)imidazole-4-carboxamide + D-erythro-1-(Imidazol-4-yl)glycerol 3-phosphate + L-Glutamate + H+ | cytosol | 4.1.3.- | EDM20338_1 or (EDM20336_1 and EDM20338_1) | -
IGPDH: Imidazoleglycerol-phosphate dehydratase | D-erythro-1-(Imidazol-4-yl)glycerol 3-phosphate → H2O + 3-(Imidazol-4-yl)-2-oxopropyl phosphate | cytosol | 4.2.1.19 | EDM20757_1 | -
HSTPT: Histidinol-phosphate transaminase | L-Glutamate + 3-(Imidazol-4-yl)-2-oxopropyl phosphate → 2-Oxoglutarate + L-Histidinol phosphate | cytosol | 2.6.1.9 | EDM20756_1 | -
HISTP: Histidinol-phosphatase | H2O + L-Histidinol phosphate → L-Histidinol + Phosphate | cytosol | 3.1.3.15 | EDM20216_1 or EDM20757_1 or EDM21728_1 | -
HISTD: Histidinol dehydrogenase | H2O + L-Histidinol + 2 NAD+ → 3 H+ + L-Histidine + 2 NADH | cytosol | 1.1.1.23 | EDM20755_1 | -

Genes: EDM20754_1, EDM20755_1, EDM20216_1, EDM20757_1, EDM21728_1, EDM20756_1, EDM20338_1, EDM20336_1, EDM20340_1, EDM20337_1, EDM22299_1